target_model_Cluster03_t1pks (kaist-sbml/gem): tRNA Charging
Organism: an organism or community that the file does not name
18 reactions and 25 genes.

1. Alanyl-tRNA synthetase (ALATRS), EC 6.1.1.7
   L-Alanine + tRNA(Ala) + ATP -> AMP + Diphosphate + L-Alanyl-tRNA(Ala)  (cytoplasm)
   Genes: SAP1_RS35300

2. Arginyl-tRNA synthetase (ARGTRS), EC 6.1.1.19
   L-Arginine + ATP + tRNA(Arg) -> AMP + L-Arginyl-tRNA(Arg) + Diphosphate  (cytoplasm)
   Genes: SAP1_RS24600

3. Aspartyl-tRNA synthetase (ASPTRS), EC 6.1.1.12, 6.1.1.23
   ATP + L-Aspartate + tRNA(Asp) -> AMP + L-Aspartyl-tRNA(Asp) + Diphosphate  (cytoplasm)
   Genes: SAP1_RS22790

4. Cysteinyl-tRNA synthetase (CYSTRS), EC 6.1.1.15, 6.1.1.16
   ATP + tRNA(Cys) + L-Cysteine -> AMP + L-Cysteinyl-tRNA(Cys) + Diphosphate  (cytoplasm)
   Genes: SAP1_RS20555 or SAP1_RS34245

5. Glycyl-tRNA synthetase (GLYTRS), EC 6.1.1.14
   Glycine + ATP + tRNA(Gly) -> AMP + Glycyl-tRNA(Gly) + Diphosphate  (cytoplasm)
   Genes: SAP1_RS29155

6. Histidyl-tRNA synthetase (HISTRS), EC 6.1.1.21
   L-Histidine + ATP + tRNA(His) -> AMP + L-Histidyl-tRNA(His) + Diphosphate  (cytoplasm)
   Genes: SAP1_RS35270

7. Isoleucyl-tRNA synthetase (ILETRS), EC 6.1.1.5
   ATP + tRNA(Ile) + L-Isoleucine -> AMP + L-Isoleucyl-tRNA(Ile) + Diphosphate  (cytoplasm)
   Genes: SAP1_RS31640

8. Leucyl-tRNA synthetase (LEUTRS), EC 6.1.1.4
   L-Leucine + tRNA(Leu) + ATP -> AMP + Diphosphate + L-Leucyl-tRNA(Leu)  (cytoplasm)
   Genes: SAP1_RS28405

9. Lysyl-tRNA synthetase (LYSTRS), EC 6.1.1.6
   L-Lysine + tRNA(Lys) + ATP -> Diphosphate + AMP + L-Lysine-tRNA (Lys)  (cytoplasm)
   Genes: SAP1_RS24605 or SAP1_RS31135 or SAP1_RS37570 or SAP1_RS24210

10. Methionyl-tRNA synthetase (METTRS), EC 6.1.1.10
   tRNA(Met) + L-Methionine + ATP -> Diphosphate + AMP + L-Methionyl-tRNA (Met)  (cytoplasm)
   Genes: SAP1_RS22835

11. Methionyl-tRNA formyltransferase (FMETTRS), EC 2.1.2.9
   L-Methionyl-tRNA (Met) + 10-Formyltetrahydrofolate -> N-Formylmethionyl-tRNA + H+ + 5,6,7,8-Tetrahydrofolate  (cytoplasm)
   Genes: SAP1_RS35440

12. Phenylalanyl-tRNA synthetase (PHETRS), EC 6.1.1.20
   tRNA(Phe) + L-Phenylalanine + ATP -> Diphosphate + AMP + L-Phenylalanyl-tRNA(Phe)  (cytoplasm)
   Genes: SAP1_RS34725 and SAP1_RS34720

13. Prolyl-tRNA synthetase (PROTRS), EC 6.1.1.15
   L-Proline + tRNA(Pro) + ATP -> AMP + Diphosphate + L-Prolyl-tRNA(Pro)  (cytoplasm)
   Genes: SAP1_RS13385

14. Seryl-tRNA synthetase (SERTRS), EC 6.1.1.11
   ATP + tRNA(Ser) + L-Serine -> AMP + Diphosphate + L-Seryl-tRNA(Ser)  (cytoplasm)
   Genes: SAP1_RS22020 or SAP1_RS12035

15. Threonyl-tRNA synthetase (THRTRS), EC 6.1.1.3
   L-Threonine + tRNA(Thr) + ATP -> AMP + Diphosphate + L-Threonyl-tRNA(Thr)  (cytoplasm)
   Genes: SAP1_RS35155

16. Tryptophanyl-tRNA synthetase (TRPTRS), EC 6.1.1.2
   ATP + L-Tryptophan + tRNA(Trp) -> AMP + L-Tryptophanyl-tRNA(Trp) + Diphosphate  (cytoplasm)
   Genes: SAP1_RS17740 or SAP1_RS24470

17. tyrosyl-tRNA synthetase (TYRTRS), EC 6.1.1.1
   ATP + L-Tyrosine + tRNA(Tyr) -> AMP + L-Tyrosyl-tRNA(Tyr) + Diphosphate  (cytoplasm)
   Genes: SAP1_RS33295

18. Valyl-tRNA synthetase (VALTRS), EC 6.1.1.9
   ATP + tRNA(Val) + L-Valine -> AMP + L-Valyl-tRNA(Val) + Diphosphate  (cytoplasm)
   Genes: SAP1_RS28205 or SAP1_RS31640

Genes: SAP1_RS35300, SAP1_RS24600, SAP1_RS22790, SAP1_RS20555, SAP1_RS34245, SAP1_RS35440, SAP1_RS29155, SAP1_RS35270, SAP1_RS31640, SAP1_RS28405, SAP1_RS24605, SAP1_RS31135, SAP1_RS37570, SAP1_RS24210, SAP1_RS22835, SAP1_RS34725, SAP1_RS34720, SAP1_RS13385, SAP1_RS22020, SAP1_RS12035, SAP1_RS35155, SAP1_RS17740, SAP1_RS24470, SAP1_RS33295, SAP1_RS28205